One subsystem of Generic genome-scale metabolic model of Homo sapiens (QuantitativeBiology/ai-hackathon-humangem), a genome-scale metabolic model of Homo sapiens: 4018 reactions and 538 genes (part 13 of 24).

- hydrogen-cyanide [cytosol] <=> hydrogen-cyanide [mitochondria]. transport of hydrogen-cyanide (cytosol to mitochondria), no gene assigned. MetaNetX MNXR96957.
- PI pool [cytosol] <=> PI pool [Golgi apparatus]. transport of PI pool (cytosol to Golgi apparatus), no gene assigned.
- ATP [cytosol] <=> ATP [Golgi apparatus]. transport of ATP (cytosol to Golgi apparatus), encoded by ARCN1 or COPE or COPG2 or COPG1. Rhea 75687; MetaNetX MNXR96140.
- (15Z)-tetracosenoyl-CoA [cytosol] + ATP [cytosol] + H2O [cytosol] => (15Z)-tetracosenoyl-CoA [peroxisome] + ADP [cytosol] + H+ [cytosol] + Pi [cytosol]. Transport of Nervonylcoa into Peroxisomes, encoded by ABCD1 and ABCD2. PMID 18854420. MetaNetX MNXR102021. Closed in the default model.
- thioredoxin [cytosol] <=> thioredoxin [nucleus]. transport of thioredoxin (cytosol to nucleus), no gene assigned.
- H+ [inner mitochondria] + thioredoxin [cytosol] => H+ [mitochondria] + thioredoxin [mitochondria]. transport of thioredoxin (cytosol to mitochondria), no gene assigned.
- oxidized thioredoxin [cytosol] <=> oxidized thioredoxin [nucleus]. transport of oxidized thioredoxin (cytosol to nucleus), no gene assigned.
- H+ [inner mitochondria] + oxidized thioredoxin [cytosol] => H+ [mitochondria] + oxidized thioredoxin [mitochondria]. transport of oxidized thioredoxin (cytosol to mitochondria), no gene assigned.
- retinol [extracellular] => retinol [cytosol]. transport of retinol (cytosol to extracellular), encoded by (RBP1 and STRA6 and RBP4) or (RBP2 and STRA6 and RBP4). Rhea 72687; MetaNetX MNXR104012. Closed in the default model.
- retinol [cytosol] <=> retinol [endoplasmic reticulum]. transport of retinol (cytosol to endoplasmic reticulum), no gene assigned. Rhea 72687; MetaNetX MNXR104012.
- ATP [cytosol] + 2 H2O [cytosol] + 3(S)-phytanoyl-CoA [cytosol] => ADP [cytosol] + CoA [cytosol] + 2 H+ [cytosol] + Pi [cytosol] + (3S)-phytanic acid [peroxisome]. Transport of Phytanoylcoa from Cytosol to Peroxisomes, encoded by ABCD3. PMID 24333844, 33500543.
- (6Z,9Z,12Z,15Z)-octadecatetraenoyl-CoA [cytosol] + ATP [cytosol] + H2O [cytosol] => (6Z,9Z,12Z,15Z)-octadecatetraenoyl-CoA [peroxisome] + ADP [cytosol] + H+ [cytosol] + Pi [cytosol]. Transport of Stearidonylcoa into Peroxisomes, encoded by ABCD1. PMID 17039367. MetaNetX MNXR104601.
- H+ [extracellular] + D-alanyl-D-alanine [extracellular] => H+ [cytosol] + D-alanyl-D-alanine [cytosol]. Transport of Alanylalanine by the Apical Pept1 Amino Acid Transporters, encoded by SLC15A1. PMID 7858848, 14965252, 14977407, 10330047. MetaNetX MNXR95676. Closed in the default model.
- carnosine [extracellular] + H+ [extracellular] => carnosine [cytosol] + H+ [cytosol]. Transport of L-Carnosine by the Apical Pept1 Amino Acid Transporters, encoded by SLC15A1. PMID 7858848, 14965252, 14977407, 10330047. Rhea 64405, 64404; MetaNetX MNXR96451. Closed in the default model.
- carnosine [extracellular] <=> carnosine [cytosol]. Transport of Carnosine, no gene assigned. Rhea 76267; MetaNetX MNXR96453.
- carnosine [lysosome] => carnosine [cytosol]. Transport of L-Carnosine by Hpt3 Or Hpt4 Peptide Transporter, encoded by SLC15A3 or SLC15A4. PMID 16289537, 12905028, 17681807. Rhea 76267; MetaNetX MNXR96453.
- 4-hydroxybenzoate [cytosol] <=> 4-hydroxybenzoate [mitochondria]. transport of 4-hydroxybenzoate (cytosol to mitochondria), no gene assigned. MetaNetX MNXR95013.
- Glycyl-Glycine [extracellular] => Glycyl-Glycine [cytosol]. Transport of Glycyl-Glycine by the Apical Pept1 Amino Acid Transporters, encoded by SLC15A1. PMID 7858848, 14965252, 14977407, 10330047. MetaNetX MNXR100346. Closed in the default model.
- H+ [extracellular] + Glycyl-Phenylalanine [extracellular] => H+ [cytosol] + Glycyl-Phenylalanine [cytosol]. Transport of Glycylphenylalanine by the Apical Pept1 Amino Acid Transporters, encoded by SLC15A1. PMID 7858848, 14965252, 14977407, 10330047. MetaNetX MNXR143146. Closed in the default model.
- all-trans-decaprenyl-diphosphate [cytosol] <=> all-trans-decaprenyl-diphosphate [mitochondria]. transport of all-trans-decaprenyl-diphosphate (cytosol to mitochondria), no gene assigned.
- H+ [extracellular] + Glycylsarcosine [extracellular] => H+ [cytosol] + Glycylsarcosine [cytosol]. Transport of Glycylsarcosine by the Apical Pept1 Amino Acid Transporters, encoded by SLC15A1. PMID 7858848, 14965252, 14977407, 10330047. MetaNetX MNXR100362. Closed in the default model.
- spermidine [cytosol] <=> spermidine [peroxisome]. transport of spermidine (cytosol to peroxisome), encoded by PXMP2. PMID 19352492. Rhea 35042, 35039; MetaNetX MNXR104495. PXMP2 forms a non-selective pore in the peroxisomal membrane; Pxmp2-/- mice keep part of this permeability (PMID:19352492)
- H+ [lysosome] + histidine [lysosome] => H+ [cytosol] + histidine [cytosol]. Transport of L-Histidine by Hpt3 Or Hpt4 Peptide Transporters, encoded by SLC15A3 or SLC15A4. PMID 16289537, 12905028, 17681807. MetaNetX MNXR145214.
- 2 5(S)-HPETE [cytosol] <=> 2 5(S)-HPETE [endoplasmic reticulum]. Transport of 5-HPETE into the Enterocytes, encoded by FABP1. PMID 9555061, 18511927, 9054409, 9082452, 19019918. MetaNetX MNXR100689. https://doi.org/doi:10.7282/T3VX0GPX
- benzo[a]pyrene [extracellular] => benzo[a]pyrene [cytosol]. transport of benzo[a]pyrene (cytosol to extracellular), no gene assigned. MetaNetX MNXR205642.
- naphthalene [extracellular] => naphthalene [cytosol]. transport of naphthalene (cytosol to extracellular), no gene assigned. MetaNetX MNXR102014.
- aflatoxin B1 [extracellular] => aflatoxin B1 [cytosol]. transport of aflatoxin B1 (cytosol to extracellular), no gene assigned. MetaNetX MNXR95503.
- trichloroethene [extracellular] => trichloroethene [cytosol]. transport of trichloroethene (cytosol to extracellular), no gene assigned. MetaNetX MNXR205643.
- bromobenzene [extracellular] => bromobenzene [cytosol]. transport of bromobenzene (cytosol to extracellular), no gene assigned. MetaNetX MNXR205644.
- 7,12-dimethylbenz[a]anthracene [extracellular] => 7,12-dimethylbenz[a]anthracene [cytosol]. transport of 7,12-dimethylbenz[a]anthracene (cytosol to extracellular), no gene assigned. MetaNetX MNXR205645.
- 4-(n-nitrosomethylamino)-1-(3-pyridyl)-1-butanone [extracellular] => 4-(n-nitrosomethylamino)-1-(3-pyridyl)-1-butanone [cytosol]. transport of 4-(n-nitrosomethylamino)-1-(3-pyridyl)... (cytosol to extracellular), no gene assigned. MetaNetX MNXR205646.
- 1-nitronaphthalene [extracellular] => 1-nitronaphthalene [cytosol]. transport of 1-nitronaphthalene (cytosol to extracellular), no gene assigned. MetaNetX MNXR205647.
- 1,1-dichloroethylene [extracellular] => 1,1-dichloroethylene [cytosol]. transport of 1,1-dichloroethylene (cytosol to extracellular), no gene assigned. MetaNetX MNXR205648.
- 1,2-dibromoethane [extracellular] => 1,2-dibromoethane [cytosol]. transport of 1,2-dibromoethane (cytosol to extracellular), no gene assigned. MetaNetX MNXR205649.
- H+ [extracellular] + Leucyl-Glycine [extracellular] => H+ [cytosol] + Leucyl-Glycine [cytosol]. Transport of Leucylglycine by the Apical Pept1 Amino Acid Transporters, encoded by SLC15A1. PMID 7858848, 14965252, 14977407, 10330047. MetaNetX MNXR101043. Closed in the default model.
- G00032 [Golgi apparatus] => G00032 [extracellular]. transport of G00032 (extracellular to Golgi apparatus), no gene assigned.
- [protein]-L-serine [cytosol] <=> [protein]-L-serine [lysosome]. transport of [protein]-L-serine (cytosol to lysosome), no gene assigned.
- [protein]-L-serine [lysosome] <=> [protein]-L-serine [endoplasmic reticulum]. transport of [protein]-L-serine (lysosome to endoplasmic reticulum), no gene assigned.
- [protein]-L-serine [Golgi apparatus] <=> [protein]-L-serine [lysosome]. transport of [protein]-L-serine (Golgi apparatus to lysosome), no gene assigned. MetaNetX MNXR104656.
- Xyl-L-Ser-[protein] [endoplasmic reticulum] => Xyl-L-Ser-[protein] [Golgi apparatus]. transport of Xyl-L-Ser-[protein] (Golgi apparatus to endoplasmic reticulum), no gene assigned. MetaNetX MNXR105244.
- heparan sulfate proteoglycan [Golgi apparatus] => heparan sulfate proteoglycan [extracellular]. transport of heparan sulfate proteoglycan (extracellular to Golgi apparatus), no gene assigned. MetaNetX MNXR100739.
- heparan sulfate proteoglycan [extracellular] => heparan sulfate proteoglycan [lysosome]. transport of heparan sulfate proteoglycan (extracellular to lysosome), no gene assigned. MetaNetX MNXR100739.
- D-xylose [lysosome] => D-xylose [cytosol]. transport of D-xylose (cytosol to lysosome), no gene assigned. MetaNetX MNXR105270.
- D-xylose [cytosol] <=> D-xylose [extracellular]. transport of D-xylose (cytosol to extracellular), encoded by SLC2A3. MetaNetX MNXR105270.
- xylitol [cytosol] <=> xylitol [extracellular]. transport of xylitol (cytosol to extracellular), no gene assigned. MetaNetX MNXR105264.
- dolichyl-phosphate [endoplasmic reticulum] => dolichyl-phosphate [cytosol]. transport of dolichyl-phosphate (cytosol to endoplasmic reticulum), no gene assigned. MetaNetX MNXR142823.
- dolichyl-phosphate-D-mannose [cytosol] => dolichyl-phosphate-D-mannose [endoplasmic reticulum]. transport of dolichyl-phosphate-D-mannose (cytosol to endoplasmic reticulum), no gene assigned. MetaNetX MNXR142803.
- G00006 [cytosol] => G00006 [endoplasmic reticulum]. transport of G00006 (cytosol to endoplasmic reticulum), no gene assigned. MetaNetX MNXR206042.
- [protein]-L-asparagine [cytosol] <=> [protein]-L-asparagine [lysosome]. transport of [protein]-L-asparagine (cytosol to lysosome), no gene assigned. MetaNetX MNXR96149.
- [protein]-L-asparagine [lysosome] <=> [protein]-L-asparagine [endoplasmic reticulum]. transport of [protein]-L-asparagine (lysosome to endoplasmic reticulum), no gene assigned. MetaNetX MNXR96149.
- glucosyl-(alpha-D-mannosyl)6-beta-D-mannosyl-diacetylchitobiosyl-L-asparagine (protein) [endoplasmic reticulum] => glucosyl-(alpha-D-mannosyl)6-beta-D-mannosyl-diacetylchitobiosyl-L-asparagine (protein) [Golgi apparatus]. transport of glucosyl-(alpha-D-mannosyl)6... (Golgi apparatus to endoplasmic reticulum), no gene assigned. MetaNetX MNXR99837.
- (alpha-D-Glucosyl)3-(alpha-D-mannosyl)8-beta-D-mannosyl-diacetylchitobiosyl-L-asparagine (protein) [endoplasmic reticulum] => (alpha-D-Glucosyl)3-(alpha-D-mannosyl)8-beta-D-mannosyl-diacetylchitobiosyl-L-asparagine (protein) [Golgi apparatus]. transport of (alpha-D-Glucosyl)3-(alpha-D... (Golgi apparatus to endoplasmic reticulum), no gene assigned. MetaNetX MNXR99853.
- (alpha-D-Glucosyl)2-(alpha-D-mannosyl)8-beta-D-mannosyl-diacetylchitobiosyl-L-asparagine (protein) [endoplasmic reticulum] => (alpha-D-Glucosyl)2-(alpha-D-mannosyl)8-beta-D-mannosyl-diacetylchitobiosyl-L-asparagine (protein) [Golgi apparatus]. transport of (alpha-D-Glucosyl)2-(alpha-D... (Golgi apparatus to endoplasmic reticulum), no gene assigned. MetaNetX MNXR99851.
- (alpha-D-Glucosyl)-(alpha-D-mannosyl)8-beta-D-mannosyl-diacetylchitobiosyl-L-asparagine (protein) [endoplasmic reticulum] => (alpha-D-Glucosyl)-(alpha-D-mannosyl)8-beta-D-mannosyl-diacetylchitobiosyl-L-asparagine (protein) [Golgi apparatus]. transport of (alpha-D-Glucosyl)-(alpha-D... (Golgi apparatus to endoplasmic reticulum), no gene assigned. MetaNetX MNXR99840.
- glucosyl-(alpha-D-mannosyl)7-beta-D-mannosyl-diacetylchitobiosyl-L-asparagine, isoform B (protein) [endoplasmic reticulum] => glucosyl-(alpha-D-mannosyl)7-beta-D-mannosyl-diacetylchitobiosyl-L-asparagine, isoform B (protein) [Golgi apparatus]. transport of glucosyl-(alpha-D-mannosyl)7... (Golgi apparatus to endoplasmic reticulum), no gene assigned. MetaNetX MNXR99838.
- glucosyl-(alpha-D-mannosyl)7-beta-D-mannosyl-diacetylchitobiosyl-L-asparagine, isoform C (protein) [endoplasmic reticulum] => glucosyl-(alpha-D-mannosyl)7-beta-D-mannosyl-diacetylchitobiosyl-L-asparagine, isoform C (protein) [Golgi apparatus]. transport of glucosyl-(alpha-D-mannosyl)7... (Golgi apparatus to endoplasmic reticulum), no gene assigned. MetaNetX MNXR99839.
- (alpha-D-mannosyl)7-beta-D-mannosyl-diacetylchitobiosyl-L-asparagine, isoform B (protein) [endoplasmic reticulum] => (alpha-D-mannosyl)7-beta-D-mannosyl-diacetylchitobiosyl-L-asparagine, isoform B (protein) [Golgi apparatus]. transport of (alpha-D-mannosyl)7-beta-D... (Golgi apparatus to endoplasmic reticulum), no gene assigned. MetaNetX MNXR101323.
- (alpha-D-mannosyl)8-beta-D-mannosyl-diacetylchitobiosyl-L-asparagine (protein) [endoplasmic reticulum] => (alpha-D-mannosyl)8-beta-D-mannosyl-diacetylchitobiosyl-L-asparagine (protein) [Golgi apparatus]. transport of (alpha-D-mannosyl)8-beta-D... (Golgi apparatus to endoplasmic reticulum), no gene assigned. MetaNetX MNXR101324.
- G00022 [Golgi apparatus] => G00022 [extracellular]. transport of G00022 (extracellular to Golgi apparatus), no gene assigned.
- keratan sulfate I [Golgi apparatus] => keratan sulfate I [extracellular]. transport of keratan sulfate I (extracellular to Golgi apparatus), no gene assigned. MetaNetX MNXR100945.
- keratan sulfate I [extracellular] => keratan sulfate I [lysosome]. transport of keratan sulfate I (extracellular to lysosome), no gene assigned. MetaNetX MNXR100945.
- mannose [lysosome] => mannose [cytosol]. transport of mannose (cytosol to lysosome), no gene assigned. Rhea 78391; MetaNetX MNXR145540.
- mannose [cytosol] <=> mannose [extracellular]. transport of mannose (cytosol to extracellular), encoded by SLC2A3 or SLC2A1 or SLC2A2. PMID 12750891. Rhea 78391; MetaNetX MNXR145540.
- mannose [extracellular] + Na+ [extracellular] => mannose [cytosol] + Na+ [cytosol]. transport of mannose (cytosol to extracellular), encoded by SLC5A9. Rhea 72907; MetaNetX MNXR101404. Closed in the default model.
- [protein]-L-serine [cytosol] <=> [protein]-L-serine [Golgi apparatus]. transport of [protein]-L-serine (cytosol to Golgi apparatus), no gene assigned.
- UDP-N-acetylglucosamine [cytosol] => UDP-N-acetylglucosamine [Golgi apparatus]. transport of UDP-N-acetylglucosamine (cytosol to Golgi apparatus), no gene assigned. MetaNetX MNXR188946.
- sialyl-Tn antigen [Golgi apparatus] => sialyl-Tn antigen [cytosol]. transport of sialyl-Tn antigen (cytosol to Golgi apparatus), no gene assigned. MetaNetX MNXR142788.
- sialyl-Tn antigen [cytosol] <=> sialyl-Tn antigen [extracellular]. transport of sialyl-Tn antigen (cytosol to extracellular), no gene assigned. MetaNetX MNXR142788.
- keratan sulfate II (core 2-linked) [Golgi apparatus] => keratan sulfate II (core 2-linked) [extracellular]. transport of keratan sulfate II (extracellular to Golgi apparatus), no gene assigned. MetaNetX MNXR100943.
- keratan sulfate II (core 2-linked) [extracellular] => keratan sulfate II (core 2-linked) [lysosome]. transport of keratan sulfate II (core 2-linked) (extracellular to lysosome), no gene assigned. MetaNetX MNXR100943.
- UDP-N-acetyl-D-galactosamine [cytosol] <=> UDP-N-acetyl-D-galactosamine [lysosome]. transport of UDP-N-acetyl-D-galactosamine (cytosol to lysosome), no gene assigned. MetaNetX MNXR146676.
- keratan sulfate II (core 4-linked) [Golgi apparatus] => keratan sulfate II (core 4-linked) [extracellular]. transport of keratan sulfate II (extracellular to Golgi apparatus), no gene assigned. MetaNetX MNXR100944.
- keratan sulfate II (core 4-linked) [extracellular] => keratan sulfate II (core 4-linked) [lysosome]. transport of keratan sulfate II (core 4-linked) (extracellular to lysosome), no gene assigned. MetaNetX MNXR100944.
- chondroitin sulfate A (GalNAc4S-GlcA) proteoglycan [Golgi apparatus] => chondroitin sulfate A (GalNAc4S-GlcA) proteoglycan [extracellular]. transport of chondroitin sulfate A... (extracellular to Golgi apparatus), no gene assigned. MetaNetX MNXR96930.
- chondroitin sulfate A (GalNAc4S-GlcA) proteoglycan [extracellular] => chondroitin sulfate A (GalNAc4S-GlcA) proteoglycan [lysosome]. transport of chondroitin sulfate A... (extracellular to lysosome), no gene assigned. MetaNetX MNXR96930.
- chondroitin sulfate B - dermatan sulfate (IdoA2S-GalNAc4S) proteoglycan [Golgi apparatus] => chondroitin sulfate B - dermatan sulfate (IdoA2S-GalNAc4S) proteoglycan [extracellular]. transport of chondroitin sulfate B -... (extracellular to Golgi apparatus), no gene assigned. MetaNetX MNXR96931.
- chondroitin sulfate B - dermatan sulfate (IdoA2S-GalNAc4S) proteoglycan [extracellular] => chondroitin sulfate B - dermatan sulfate (IdoA2S-GalNAc4S) proteoglycan [lysosome]. transport of chondroitin sulfate B -... (extracellular to lysosome), no gene assigned. MetaNetX MNXR96931.
- chondroitin sulfate C (GalNAc6S-GlcA) proteoglycan [Golgi apparatus] => chondroitin sulfate C (GalNAc6S-GlcA) proteoglycan [extracellular]. transport of chondroitin sulfate C... (extracellular to Golgi apparatus), no gene assigned. MetaNetX MNXR96932.
- chondroitin sulfate C (GalNAc6S-GlcA) proteoglycan [extracellular] => chondroitin sulfate C (GalNAc6S-GlcA) proteoglycan [lysosome]. transport of chondroitin sulfate C... (extracellular to lysosome), no gene assigned. MetaNetX MNXR96932.
- chondroitin sulfate D (GlcNAc6S-GlcA2S) proteoglycan [Golgi apparatus] => chondroitin sulfate D (GlcNAc6S-GlcA2S) proteoglycan [extracellular]. transport of chondroitin sulfate D... (extracellular to Golgi apparatus), no gene assigned. MetaNetX MNXR96933.
- chondroitin sulfate D (GlcNAc6S-GlcA2S) proteoglycan [extracellular] => chondroitin sulfate D (GlcNAc6S-GlcA2S) proteoglycan [lysosome]. transport of chondroitin sulfate D... (extracellular to lysosome), no gene assigned. MetaNetX MNXR96933.
- chondroitin sulfate E (GalNAc4,6diS-GlcA) proteoglycan [Golgi apparatus] => chondroitin sulfate E (GalNAc4,6diS-GlcA) proteoglycan [extracellular]. transport of chondroitin sulfate E... (extracellular to Golgi apparatus), no gene assigned. MetaNetX MNXR96934.
- chondroitin sulfate E (GalNAc4,6diS-GlcA) proteoglycan [extracellular] => chondroitin sulfate E (GalNAc4,6diS-GlcA) proteoglycan [lysosome]. transport of chondroitin sulfate E... (extracellular to lysosome), no gene assigned. MetaNetX MNXR96934.
- PA6 [Golgi apparatus] => PA6 [extracellular]. transport of PA6 (extracellular to Golgi apparatus), no gene assigned. MetaNetX MNXR104153.
- PA6 [extracellular] => PA6 [lysosome]. transport of PA6 (extracellular to lysosome), no gene assigned. MetaNetX MNXR104153.
- n2m2nmasn [Golgi apparatus] <=> n2m2nmasn [extracellular]. transport of n2m2nmasn (extracellular to Golgi apparatus), no gene assigned. MetaNetX MNXR101795.
- n2m2nmasn [extracellular] => n2m2nmasn [lysosome]. transport of n2m2nmasn (extracellular to lysosome), no gene assigned. MetaNetX MNXR101795.
- acylglycerone-phosphate [cytosol] <=> acylglycerone-phosphate [peroxisome]. transport of acylglycerone-phosphate (cytosol to peroxisome), no gene assigned. MetaNetX MNXR95448.
- alkyl-glycerone-3-phosphate [cytosol] <=> alkyl-glycerone-3-phosphate [peroxisome]. transport of alkyl-glycerone-3-phosphate (cytosol to peroxisome), no gene assigned. MetaNetX MNXR95616.
- 2-acetyl-1-alkyl-sn-glycero-3-phosphocholine [cytosol] <=> 2-acetyl-1-alkyl-sn-glycero-3-phosphocholine [extracellular]. transport of 2-acetyl-1-alkyl-sn-glycero-3... (cytosol to extracellular), no gene assigned. MetaNetX MNXR102327.
- 1-organyl-2-lyso-sn-glycero-3-phosphocholine [cytosol] <=> 1-organyl-2-lyso-sn-glycero-3-phosphocholine [extracellular]. transport of 1-organyl-2-lyso-sn-glycero-3... (cytosol to extracellular), no gene assigned.
- 3 5-hydroxy-L-tryptophan [cytosol] + 2 ATP [cytosol] + 2 H2O [cytosol] => 3 5-hydroxy-L-tryptophan [extracellular] + 2 ADP [cytosol] + 2 H+ [cytosol] + 2 Pi [cytosol]. transport of 5-hydroxy-L-tryptophan (cytosol to extracellular), no gene assigned. MetaNetX MNXR95084.
- 3 adrenaline [cytosol] + 2 ATP [cytosol] + 2 H2O [cytosol] => 2 ADP [cytosol] + 3 adrenaline [extracellular] + 2 H+ [cytosol] + 2 Pi [cytosol]. transport of adrenaline (cytosol to extracellular), encoded by SLC18A1 or SLC18A2. MetaNetX MNXR95488. Closed in the default model.
- adrenaline [cytosol] <=> adrenaline [extracellular]. transport of adrenaline (cytosol to extracellular), encoded by SLC22A2 or SLC29A4 or SLC22A1. Rhea 73875; MetaNetX MNXR95489.
- H+ [cytosol] => H+ [mitochondria]. transport of H+ (cytosol to mitochondria), encoded by SLC25A14 or UCP1 or SLC25A27 or UCP3 or UCP2.
- 5-pp-inspP5 [cytosol] <=> 5-pp-inspP5 [nucleus]. transport of 5-pp-inspP5 (cytosol to nucleus), no gene assigned. MetaNetX MNXR103117.
- alpha-tocopherol [cytosol] + ATP [cytosol] + H2O [cytosol] => ADP [cytosol] + alpha-tocopherol [extracellular] + H+ [cytosol] + Pi [cytosol]. Efflux of Alpha-Tocopherol into the Lyphatics in Chylomicrons, encoded by ABCA1. PMID 15213020, 17320165. MetaNetX MNXR105204. Closed in the default model.
- apoC-lys [cytosol] <=> apoC-lys [extracellular]. transport of apoC-lys (cytosol to extracellular), no gene assigned.
- biocytin [cytosol] <=> biocytin [nucleus]. transport of biocytin (cytosol to nucleus), no gene assigned. MetaNetX MNXR96263.
- 1-methylnicotinamide [cytosol] + ATP [cytosol] + H2O [cytosol] => 1-methylnicotinamide [extracellular] + ADP [cytosol] + H+ [cytosol] + Pi [cytosol]. transport of 1-methylnicotinamide (cytosol to extracellular), no gene assigned. MetaNetX MNXR94710.
- cys-gly [extracellular] + 2 H+ [extracellular] => cys-gly [cytosol] + 2 H+ [cytosol]. transport of cys-gly (cytosol to extracellular), encoded by SLC15A1 or SLC15A2. Closed in the default model.
- PNP [cytosol] <=> PNP [extracellular]. transport of PNP (cytosol to extracellular), no gene assigned. MetaNetX MNXR95043.
- ATP [cytosol] + cAMP [cytosol] + H2O [cytosol] => ADP [cytosol] + cAMP [extracellular] + H+ [cytosol] + Pi [cytosol]. transport of cAMP (cytosol to extracellular), encoded by ABCC5 or ABCC11 or ABCC4. MetaNetX MNXR96448.
- ATP [cytosol] + cGMP [cytosol] + H2O [cytosol] => ADP [cytosol] + cGMP [extracellular] + H+ [cytosol] + Pi [cytosol]. transport of cGMP (cytosol to extracellular), encoded by ABCC5 or ABCC11 or ABCC4. MetaNetX MNXR96659.
- CMP [Golgi apparatus] + CMP-N-acetylneuraminate [cytosol] <=> CMP [cytosol] + CMP-N-acetylneuraminate [Golgi apparatus]. transport of CMP and CMP-N-acetylneuraminate (cytosol to Golgi apparatus), encoded by SLC35A1. Rhea 67724; MetaNetX MNXR96801.
- H+ [cytosol] + K+ [Golgi apparatus] => H+ [Golgi apparatus] + K+ [cytosol]. transport of H+ and K+ (cytosol to Golgi apparatus), encoded by SLC9A7. MetaNetX MNXR100939. Closed in the default model.
- H+ [cytosol] + Na+ [Golgi apparatus] <=> H+ [Golgi apparatus] + Na+ [cytosol]. transport of H+ and Na+ (cytosol to Golgi apparatus), encoded by SLC9A7 or SLC9A8. MetaNetX MNXR101803.
- glyoxalate [cytosol] <=> glyoxalate [peroxisome]. transport of glyoxalate (cytosol to peroxisome), encoded by PXMP2. PMID 19352492. Rhea 29723; MetaNetX MNXR100306. PXMP2 forms a non-selective pore in the peroxisomal membrane; Pxmp2-/- mice keep part of this permeability (PMID:19352492)
- glyoxalate [cytosol] <=> glyoxalate [mitochondria]. transport of glyoxalate (cytosol to mitochondria), no gene assigned. Rhea 29723; MetaNetX MNXR100306.
- adenine [cytosol] <=> adenine [lysosome]. transport of adenine (cytosol to lysosome), encoded by SLC29A3. Rhea 71523; MetaNetX MNXR95445.
- AMP [cytosol] <=> AMP [lysosome]. transport of AMP (cytosol to lysosome), no gene assigned. MetaNetX MNXR95830.
- AMP [cytosol] <=> AMP [nucleus]. transport of AMP (cytosol to nucleus), no gene assigned. MetaNetX MNXR95830.
- CMP [cytosol] <=> CMP [lysosome]. transport of CMP (cytosol to lysosome), no gene assigned. MetaNetX MNXR190820.
- dTMP [cytosol] <=> dTMP [lysosome]. transport of dTMP (cytosol to lysosome), no gene assigned. MetaNetX MNXR97806.
- CoA [cytosol] <=> CoA [lysosome]. transport of CoA (cytosol to lysosome), no gene assigned. MetaNetX MNXR96815.
- dephospho-CoA [cytosol] <=> dephospho-CoA [lysosome]. transport of dephospho-CoA (cytosol to lysosome), no gene assigned. MetaNetX MNXR97764.
- heme [cytosol] <=> heme [extracellular]. transport of heme (cytosol to extracellular), encoded by SLC46A1. PMID 17129779. Rhea 75443; MetaNetX MNXR102625.
- PAPS [cytosol] <=> PAPS [Golgi apparatus]. transport of PAPS (cytosol to Golgi apparatus), encoded by SLC35B2. MetaNetX MNXR188617.
- GDP [cytosol] + H+ [cytosol] <=> GDP [Golgi apparatus] + H+ [Golgi apparatus]. transport of GDP and H+ (cytosol to Golgi apparatus), encoded by KPNA6 or XPO7 or XPO6.
- D-3-amino-isobutanoate [cytosol] <=> D-3-amino-isobutanoate [mitochondria]. Transport of 3Aib_D into Mitochondria, no gene assigned. MetaNetX MNXR94852. no transporter could be identified, so diffusion is assumed.
- H+ [inner mitochondria] + succinyl-CoA [cytosol] => H+ [mitochondria] + succinyl-CoA [mitochondria]. transport of succinyl-CoA (cytosol to mitochondria), encoded by DBI.
- H2O2 [cytosol] <=> H2O2 [lysosome]. transport of H2O2 (cytosol to lysosome), no gene assigned. PMID 8386686. Rhea 74375; MetaNetX MNXR98640. No peroxiporin is known in the lysosomal membrane; H2O2 reaches the lysosomal lumen without a known protein, where it drives iron-dependent (Fenton) damage (PMID:8386686).
- H2O2 [cytosol] <=> H2O2 [nucleus]. transport of H2O2 (cytosol to nucleus), no gene assigned. Rhea 74375; MetaNetX MNXR98640.
- Pi [cytosol] <=> Pi [nucleus]. transport of Pi (cytosol to nucleus), no gene assigned. Rhea 32826, 32823; MetaNetX MNXR146072.
- SAM [cytosol] <=> SAM [nucleus]. transport of SAM (cytosol to nucleus), no gene assigned. MetaNetX MNXR198603.
- SAM [cytosol] <=> SAM [endoplasmic reticulum]. transport of SAM (cytosol to endoplasmic reticulum), no gene assigned. MetaNetX MNXR198603.
- SAH [cytosol] <=> SAH [nucleus]. transport of SAH (cytosol to nucleus), no gene assigned. MetaNetX MNXR190623.
- SAH [cytosol] <=> SAH [endoplasmic reticulum]. transport of SAH (cytosol to endoplasmic reticulum), no gene assigned. MetaNetX MNXR190623.
- SAH [cytosol] + SAM [mitochondria] <=> SAH [mitochondria] + SAM [cytosol]. transport of SAH and SAM (cytosol to mitochondria), encoded by SLC25A26. PMID 14674884. Rhea 75479; MetaNetX MNXR190664.
- NAD+ [endoplasmic reticulum] => NAD+ [cytosol]. transport of NAD+ (cytosol to endoplasmic reticulum), no gene assigned. Rhea 65408; MetaNetX MNXR101900.
- NAD+ [cytosol] <=> NAD+ [nucleus]. transport of NAD+ (cytosol to nucleus), no gene assigned. Rhea 65408; MetaNetX MNXR101900.
- NAD+ [cytosol] => NAD+ [extracellular]. transport of NAD+ (cytosol to extracellular), no gene assigned. Rhea 65408; MetaNetX MNXR101900.
- NADH [cytosol] => NADH [endoplasmic reticulum]. transport of NADH (cytosol to endoplasmic reticulum), no gene assigned. MetaNetX MNXR101881.
- NADP+ [peroxisome] => NADP+ [cytosol]. transport of NADP+ (cytosol to peroxisome), no gene assigned. MetaNetX MNXR101896.
- NADP+ [endoplasmic reticulum] => NADP+ [cytosol]. transport of NADP+ (cytosol to endoplasmic reticulum), no gene assigned. MetaNetX MNXR101896.
- NADPH [cytosol] => NADPH [peroxisome]. transport of NADPH (cytosol to peroxisome), no gene assigned. MetaNetX MNXR101894.
- NADPH [cytosol] => NADPH [endoplasmic reticulum]. transport of NADPH (cytosol to endoplasmic reticulum), no gene assigned. MetaNetX MNXR101894.
- ADP [cytosol] => ADP [extracellular]. transport of ADP (cytosol to extracellular), no gene assigned. Rhea 75783; MetaNetX MNXR95484.
- AMP [cytosol] <=> AMP [endoplasmic reticulum]. transport of AMP (cytosol to endoplasmic reticulum), no gene assigned. MetaNetX MNXR95830.
- ATP [cytosol] <=> ATP [nucleus]. transport of ATP (cytosol to nucleus), no gene assigned. Rhea 75687; MetaNetX MNXR96140.
- CTP [cytosol] => CTP [extracellular]. transport of CTP (cytosol to extracellular), no gene assigned. Rhea 73651; MetaNetX MNXR190852.
- FADH2 [cytosol] => FADH2 [endoplasmic reticulum]. transport of FADH2 (cytosol to endoplasmic reticulum), no gene assigned. MetaNetX MNXR179892.
- FAD [endoplasmic reticulum] => FAD [cytosol]. transport of FAD (cytosol to endoplasmic reticulum), no gene assigned. Rhea 76535; MetaNetX MNXR153497.
- GTP [cytosol] <=> GTP [nucleus]. transport of GTP (cytosol to nucleus), no gene assigned. Rhea 75787; MetaNetX MNXR188183.
- H+ [cytosol] <=> H+ [Golgi apparatus]. transport of H+ (cytosol to Golgi apparatus), no gene assigned. Rhea 34982, 34979.
- CO [cytosol] <=> CO [extracellular]. transport of CO (cytosol to extracellular), no gene assigned. MetaNetX MNXR153251.
- SAH [mitochondria] <=> SAH [cytosol]. Diffusion of S-Adenosyl-L-Homocysteine, no gene assigned. PMID 8283303. MetaNetX MNXR190623.
- ubiquinone [extracellular] <=> ubiquinone [cytosol]. Transport of Q10, no gene assigned. MetaNetX MNXR97066.
- dATP [cytosol] => dATP [mitochondria]. Transport of dATP into Mitochondria, no gene assigned. PMID 16816105, 17403938. MetaNetX MNXR97176.
- dITP [cytosol] <=> dITP [nucleus]. transport of dITP (cytosol to nucleus), no gene assigned. MetaNetX MNXR97482.
- dTDP [cytosol] <=> dTDP [nucleus]. transport of dTDP (cytosol to nucleus), no gene assigned. MetaNetX MNXR97803.
- dTTP [cytosol] <=> dTTP [nucleus]. transport of dTTP (cytosol to nucleus), no gene assigned. MetaNetX MNXR97810.
- dATP [cytosol] <=> dATP [nucleus]. transport of dATP (cytosol to nucleus), no gene assigned. MetaNetX MNXR97176.
- dIDP [cytosol] <=> dIDP [nucleus]. transport of dIDP (cytosol to nucleus), no gene assigned. MetaNetX MNXR97458.
- ethanolamine [cytosol] <=> ethanolamine [extracellular]. transport of ethanolamine (cytosol to extracellular), no gene assigned. Rhea 32750, 32747; MetaNetX MNXR97974.
- dITP [cytosol] <=> dITP [mitochondria]. transport of dITP (cytosol to mitochondria), no gene assigned. MetaNetX MNXR97482.
- dITP [cytosol] <=> dITP [extracellular]. transport of dITP (cytosol to extracellular), no gene assigned. MetaNetX MNXR97482.
- hemoglobin [cytosol] <=> hemoglobin [extracellular]. transport of hemoglobin (cytosol to extracellular), no gene assigned. PMID 12883891, 12856180, 11023036, 1554704, 18021224, 4553030, 793184, 8725559, 8781017, 12739169.
- Na+ [extracellular] + selenate [extracellular] => Na+ [cytosol] + selenate [cytosol]. transport of selenate (cytosol to extracellular), encoded by SLC13A1. MetaNetX MNXR104326. Closed in the default model.
- ADP-ribose [cytosol] => ADP-ribose [extracellular]. transport of ADP-ribose (cytosol to extracellular), encoded by CD38. MetaNetX MNXR190605. Closed in the default model.
- dihydroneopterin [cytosol] <=> dihydroneopterin [extracellular]. transport of dihydroneopterin (cytosol to extracellular), no gene assigned. MetaNetX MNXR198153.
- de-Fuc form of PA6 [extracellular] => de-Fuc form of PA6 [lysosome]. transport of de-Fuc form of PA6 (extracellular to lysosome), no gene assigned. MetaNetX MNXR104154.
- 10-formyl-THF-glu(5) [mitochondria] => 10-formyl-THF-glu(5) [cytosol]. transport of 10-formyl-THF-glu(5) (cytosol to mitochondria), no gene assigned. MetaNetX MNXR94668.
- 10-formyl-THF-glu(5) [cytosol] => 10-formyl-THF-glu(5) [lysosome]. transport of 10-formyl-THF-glu(5) (cytosol to lysosome), no gene assigned. MetaNetX MNXR94668.
- 10-formyl-THF-glu(6) [mitochondria] => 10-formyl-THF-glu(6) [cytosol]. transport of 10-formyl-THF-glu(6) (cytosol to mitochondria), no gene assigned. MetaNetX MNXR94669.
- 10-formyl-THF-glu(6) [cytosol] => 10-formyl-THF-glu(6) [lysosome]. transport of 10-formyl-THF-glu(6) (cytosol to lysosome), no gene assigned. MetaNetX MNXR94669.
- 10-formyl-THF-glu(7) [mitochondria] => 10-formyl-THF-glu(7) [cytosol]. transport of 10-formyl-THF-glu(7) (cytosol to mitochondria), no gene assigned. MetaNetX MNXR94670.
- 10-formyl-THF-glu(7) [cytosol] => 10-formyl-THF-glu(7) [lysosome]. transport of 10-formyl-THF-glu(7) (cytosol to lysosome), no gene assigned. MetaNetX MNXR94670.
- 10-formyl-THF [cytosol] <=> 10-formyl-THF [lysosome]. transport of 10-formyl-THF (cytosol to lysosome), no gene assigned. MetaNetX MNXR94672.
- 11-deoxycortisol [cytosol] <=> 11-deoxycortisol [endoplasmic reticulum]. transport of 11-deoxycortisol (cytosol to endoplasmic reticulum), no gene assigned. MetaNetX MNXR94673.
- 11-deoxycorticosterone [cytosol] <=> 11-deoxycorticosterone [endoplasmic reticulum]. transport of 11-deoxycorticosterone (cytosol to endoplasmic reticulum), no gene assigned. MetaNetX MNXR94674.
- pregnenolone sulfate [cytosol] <=> pregnenolone sulfate [endoplasmic reticulum]. transport of pregnenolone sulfate (cytosol to endoplasmic reticulum), no gene assigned. Rhea 73023; MetaNetX MNXR157057.
- dehydroepiandrosterone [cytosol] <=> dehydroepiandrosterone [endoplasmic reticulum]. transport of dehydroepiandrosterone (cytosol to endoplasmic reticulum), no gene assigned. MetaNetX MNXR97398.
- testosterone [cytosol] <=> testosterone [endoplasmic reticulum]. transport of testosterone (cytosol to endoplasmic reticulum), no gene assigned. MetaNetX MNXR188508.
- 6beta-hydroxytestosterone [cytosol] <=> 6beta-hydroxytestosterone [endoplasmic reticulum]. transport of 6beta-hydroxytestosterone (cytosol to endoplasmic reticulum), no gene assigned. MetaNetX MNXR95098.
- 6beta-hydroxytestosterone [cytosol] <=> 6beta-hydroxytestosterone [extracellular]. transport of 6beta-hydroxytestosterone (cytosol to extracellular), no gene assigned. MetaNetX MNXR95098.
- estrone-glucuronide [cytosol] <=> estrone-glucuronide [endoplasmic reticulum]. transport of estrone-glucuronide (cytosol to endoplasmic reticulum), no gene assigned. MetaNetX MNXR97960.
- ATP [cytosol] + estrone-glucuronide [cytosol] + H2O [cytosol] => ADP [cytosol] + estrone-glucuronide [extracellular] + H+ [cytosol] + Pi [cytosol]. transport of estrone-glucuronide (cytosol to extracellular), encoded by ABCC3. MetaNetX MNXR97959.
- androsterone-glucuronide [cytosol] <=> androsterone-glucuronide [endoplasmic reticulum]. transport of androsterone-glucuronide (cytosol to endoplasmic reticulum), no gene assigned. MetaNetX MNXR95837.
- androsterone-glucuronide [cytosol] + ATP [cytosol] + H2O [cytosol] => ADP [cytosol] + androsterone-glucuronide [extracellular] + H+ [cytosol] + Pi [cytosol]. transport of androsterone-glucuronide (cytosol to extracellular), encoded by ABCC1. MetaNetX MNXR95836.
- estradiol-17beta [cytosol] <=> estradiol-17beta [endoplasmic reticulum]. transport of estradiol-17beta (cytosol to endoplasmic reticulum), no gene assigned. MetaNetX MNXR97955.
- 5alpha-dihydrotestosterone-sulfate [cytosol] <=> 5alpha-dihydrotestosterone-sulfate [extracellular]. transport of 5alpha-dihydrotestosterone-sulfate (cytosol to extracellular), no gene assigned. MetaNetX MNXR95059.
- testosterone sulfate [cytosol] <=> testosterone sulfate [extracellular]. transport of testosterone sulfate (cytosol to extracellular), no gene assigned. MetaNetX MNXR104958.
- etiocholan-3alpha-ol-17-one 3-glucuronide [cytosol] <=> etiocholan-3alpha-ol-17-one 3-glucuronide [endoplasmic reticulum]. transport of etiocholan-3alpha-ol-17-one 3-glucuronide (cytosol to endoplasmic reticulum), no gene assigned. MetaNetX MNXR95624.
- ATP [cytosol] + etiocholan-3alpha-ol-17-one 3-glucuronide [cytosol] + H2O [cytosol] => ADP [cytosol] + etiocholan-3alpha-ol-17-one 3-glucuronide [extracellular] + H+ [cytosol] + Pi [cytosol]. transport of etiocholan-3alpha-ol-17-one 3-glucuronide (cytosol to extracellular), encoded by ABCC1. MetaNetX MNXR95623.
- estriol [cytosol] <=> estriol [endoplasmic reticulum]. transport of estriol (cytosol to endoplasmic reticulum), no gene assigned. MetaNetX MNXR97958.
- 16-glucuronide-estriol [cytosol] <=> 16-glucuronide-estriol [endoplasmic reticulum]. transport of 16-glucuronide-estriol (cytosol to endoplasmic reticulum), no gene assigned. MetaNetX MNXR97957.
- 16-glucuronide-estriol [cytosol] + ATP [cytosol] + H2O [cytosol] => 16-glucuronide-estriol [extracellular] + ADP [cytosol] + H+ [cytosol] + Pi [cytosol]. transport of 16-glucuronide-estriol (cytosol to extracellular), encoded by ABCC1. MetaNetX MNXR97956.
- 5-alpha-dihydrotestosterone [cytosol] <=> 5-alpha-dihydrotestosterone [endoplasmic reticulum]. transport of 5-alpha-dihydrotestosterone (cytosol to endoplasmic reticulum), no gene assigned. MetaNetX MNXR95060.
- 5alpha-dihydrotestosterone-glucuronide [cytosol] <=> 5alpha-dihydrotestosterone-glucuronide [endoplasmic reticulum]. transport of 5alpha-dihydrotestosterone-glucuronide (cytosol to endoplasmic reticulum), no gene assigned. MetaNetX MNXR95057.
- 5alpha-dihydrotestosterone-glucuronide [cytosol] + ATP [cytosol] + H2O [cytosol] => 5alpha-dihydrotestosterone-glucuronide [extracellular] + ADP [cytosol] + H+ [cytosol] + Pi [cytosol]. transport of 5alpha-dihydrotestosterone-glucuronide (cytosol to extracellular), encoded by ABCC1. MetaNetX MNXR204022.
- vitamin D2 [cytosol] <=> vitamin D2 [extracellular]. transport of vitamin D2 (cytosol to extracellular), no gene assigned. MetaNetX MNXR105201.
- vitamin D2 [cytosol] <=> vitamin D2 [mitochondria]. transport of vitamin D2 (cytosol to mitochondria), no gene assigned. MetaNetX MNXR105201.
- 25-hydroxyvitamin D2 [cytosol] <=> 25-hydroxyvitamin D2 [extracellular]. transport of 25-hydroxyvitamin D2 (cytosol to extracellular), no gene assigned. MetaNetX MNXR94737.
- 25-hydroxyvitamin D2 [cytosol] <=> 25-hydroxyvitamin D2 [mitochondria]. transport of 25-hydroxyvitamin D2 (cytosol to mitochondria), no gene assigned.
- (24R)-24,25-dihydroxycalciol [mitochondria] => (24R)-24,25-dihydroxycalciol [cytosol]. transport of (24R)-24,25-dihydroxycalciol (cytosol to mitochondria), no gene assigned. MetaNetX MNXR94734.
- (24R)-24,25-dihydroxycalciol [cytosol] => (24R)-24,25-dihydroxycalciol [extracellular]. transport of (24R)-24,25-dihydroxycalciol (cytosol to extracellular), no gene assigned. MetaNetX MNXR94734.
- 24R,25-dihyoxyvitamin D2 [mitochondria] => 24R,25-dihyoxyvitamin D2 [cytosol]. transport of 24R,25-dihyoxyvitamin D2 (cytosol to mitochondria), no gene assigned.
- 24R,25-dihyoxyvitamin D2 [cytosol] => 24R,25-dihyoxyvitamin D2 [extracellular]. transport of 24R,25-dihyoxyvitamin D2 (cytosol to extracellular), no gene assigned.

Subsystem: Transport reactions